One subsystem of EcuniculiEC3 (maureencarey/paradigm), a genome-scale metabolic model of an organism or community that the file does not name: 14 reactions and 12 genes.
The model file names no subsystems; reactions are grouped by the subsystem or pathway that their identifiers have in BiGG, VMH, KEGG or MetaCyc, so a group may be only a fragment of its pathway.

1. Triose-phosphate isomerase, EC 5.3.1.1
   Dihydroxyacetone phosphate => Glyceraldehyde 3-phosphate  (cytosol)
   Genes: AEWR_050260-t26_1-p1 or AEWR_110170-t26_1-p1
   Rhea 18586, 18588; KEGG R01015; MetaNetX MNXR104918

2. Glyceraldehyde-3-phosphate dehydrogenase, EC 1.2.1.12, 1.2.1.59
   Glyceraldehyde 3-phosphate + Nicotinamide adenine dinucleotide + Phosphate => 3-Phospho-D-glyceroyl phosphate + H+ + Nicotinamide adenine dinucleotide - reduced  (cytosol)
   Genes: AEWR_070750-t26_1-p1
   Rhea 10301, 10302; KEGG R01061; MetaNetX MNXR100040

3. Diphosphoglyceromutase, EC 5.4.2.4
   3-Phospho-D-glyceroyl phosphate => 2 3 Disphospho D glycerate + H+  (cytosol)
   Genes: AEWR_100980-t26_1-p1
   MetaNetX MNXR97765

4. Glucose 6 phosphate isomerase, EC 5.3.1.9
   Beta D glucose 6 phosphate => D-Fructose 6-phosphate  (cytosol)
   Genes: AEWR_050630-t26_1-p1
   KEGG R03321; MetaNetX MNXR99910

5. Phosphofructokinase, EC 2.7.1.11
   ATP + D-Fructose 6-phosphate => ADP + D-Fructose 1,6-bisphosphate + H+  (cytosol)
   Genes: (AEWR_030620-t26_1-p1 and AEWR_030620-t26_1-p1) or AEWR_030620-t26_1-p1
   Rhea 16111, 16112; MetaNetX MNXR102507

6. Enolase, EC 4.2.1.11
   D-Glycerate 2-phosphate => H2O + Phosphoenolpyruvate  (cytosol)
   Genes: AEWR_101630-t26_1-p1
   Rhea 10167, 10164; KEGG R00658; MetaNetX MNXR97932

7. Pyruvate kinase, EC 2.7.1.40
   ADP + H+ + Phosphoenolpyruvate => ATP + Pyruvate  (cytosol)
   Genes: AEWR_090650-t26_1-p1
   Rhea 18160, 18157; KEGG R00200; MetaNetX MNXR103371

8. Pyruvate dehydrogenase, EC 1.2.4.1, 1.8.1.4, 1.2.1.51, 2.3.1.12
   Coenzyme A + Nicotinamide adenine dinucleotide + Pyruvate => Acetyl-CoA + CO2 + Nicotinamide adenine dinucleotide - reduced  (cytosol)
   Genes: (AEWR_041110-t26_1-p1 and AEWR_091070-t26_1-p1) or AEWR_041110-t26_1-p1
   Rhea 28042, 28044; KEGG R00209; MetaNetX MNXR102425

9. Phosphoglycerate mutase, EC 5.4.2.11, 5.4.2.12, 5.4.2.1
   D-Glycerate 2-phosphate => 3-Phospho-D-glycerate  (cytosol)
   Genes: AEWR_100980-t26_1-p1
   Rhea 15904, 15903; KEGG R01518; MetaNetX MNXR102547

10. Phosphoglycerate kinase, EC 2.7.2.3
   3-Phospho-D-glycerate + ATP => 3-Phospho-D-glyceroyl phosphate + ADP  (cytosol)
   Genes: AEWR_050260-t26_1-p1
   Rhea 14804, 14801; KEGG R01512; MetaNetX MNXR102538

11. Alcohol dehydrogenase (ethanol, NADP), EC 1.1.1.71, 1.1.1.2
   Ethanol + Nicotinamide adenine dinucleotide phosphate => Acetaldehyde + H+ + Nicotinamide adenine dinucleotide phosphate - reduced  (cytosol)
   Genes: AEWR_010810-t26_1-p1
   KEGG R00746; MetaNetX MNXR95726

12. Phosphoglucomutase, EC 5.4.2.2, 5.4.2.5
   D-Glucose 1-phosphate => Alpha-D-glucose 6 phosphate  (cytosol)
   Genes: AEWR_030270-t26_1-p1
   Rhea 23536, 23538; KEGG R00959; MetaNetX MNXR102528

13. Glucose-6-phosphate isomerase, EC 5.3.1.9
   D-Glucose 6-phosphate => D-Fructose 6-phosphate  (cytosol)
   Genes: AEWR_050630-t26_1-p1
   MetaNetX MNXR102535

14. Glucose-6-phosphate isomerase (g6p-B), EC 5.3.1.9
   Beta D glucose 6 phosphate => Beta-D-Fructose 6-phosphate  (cytosol)
   Genes: AEWR_050630-t26_1-p1
   KEGG R03321; MetaNetX MNXR99910

Genes: AEWR_030620-t26_1-p1, AEWR_090650-t26_1-p1, AEWR_050260-t26_1-p1, AEWR_110170-t26_1-p1, AEWR_050630-t26_1-p1, AEWR_101630-t26_1-p1, AEWR_070750-t26_1-p1, AEWR_100980-t26_1-p1, AEWR_010810-t26_1-p1, AEWR_030270-t26_1-p1, AEWR_041110-t26_1-p1, AEWR_091070-t26_1-p1

Subsystem: Glycolysis / Gluconeogenesis